Reactions with no subsystem in Lactobacillus delbrueckii subsp bulgaricus 2038
Subsystem of AGORA2 Lactobacillus delbrueckii subsp bulgaricus 2038, a genome-scale metabolic model of Lactobacillus delbrueckii subsp bulgaricus 2038, version 2.01. It holds 2 reactions and 1 gene.

reaction | equation | compartment | EC | gene rule | PMID
HMR_9500: S-Adenosyl-L-Methionine:Protein-L-Isoaspartate O-Methyltransferase | Protein-L-Isoaspartate-Methyl-Ester + S-Adenosyl-L-homocysteine + proton <=> Protein-L-Isoaspartate + S-Adenosyl-L-methionine | cytoplasm | 2.1.1.77 | WP_003620047.1 | -
bio1 | 0.0030965 10-Formyltetrahydrofolate + 0.0030965 2-Demethylmenaquinone 8 + 0.0030965 5-Methyltetrahydrofolate + 0.0030965 acyl carrier protein + 0.025011 Peptidoglycan polymer (n subunits) + 0.0030965 Adenosylcobalamin + 0.42793 L-alanine + 0.0030965 S-Adenosyl-L-methionine + 0.2467 L-arginine + 0.20083 L-asparagine + 0.20083 L-aspartate + 40.1102 ATP + 0.0030965 calcium(2+) + 0.0030965 Chloride + 0.010648 cardiolipin (tetraoctadecanoyl, n-C18:0) + 0.010648 cardiolipin (14-methyl-hexadecanoyl, anteiso-C17) + 0.010648 cardiolipin (15-methyl-hexadecanoyl, iso-C17) + 0.0030965 Coenzyme A + 0.0030965 Co2+ + 0.084104 CTP + 0.0030965 Cu2+ + 0.076147 L-cysteine + 0.016117 dATP + 0.015925 dCTP + 0.015925 dGTP + DNA replication + 0.016117 dTTP + 0.0030965 Flavin adenine dinucleotide oxidized + 0.0030965 Fe2+ + 0.0030965 Fe3+ + 0.21909 L-glutamine + 0.21909 L-glutamate + 0.50987 Glycine + 0.001806 glycerol teichoic acid (n=45), linked, unsubstituted + 0.001806 glycerol teichoic acid (n=45), linked, D-ala substituted + 0.001806 glycerol teichoic acid (n=45), linked, glucose substituted + 0.0030965 Reduced glutathione + 0.13541 GTP + 35.5403 Water + 0.079264 L-histidine + 0.2418 L-isoleucine + 0.0030965 potassium + 0.37539 L-leucine + 0.28544 L-lysine + 0.1278 L-methionine + 0.0030965 magnesium + 0.0030965 Mn2+ + 0.0030965 Menaquinone 8 + 0.0030965 Nicotinamide adenine dinucleotide + 0.0030965 Nicotinamide adenine dinucleotide phosphate + 0.010648 phosphatidylethanolamine (dioctadecanoyl, n-C18:0) + 0.010648 Phosphatidylethanolamine (14-methyl-hexadecanoyl, anteiso-C17) + 0.010648 Phosphatidylethanolamine (15-methyl-hexadecanoyl, iso-C17) + 0.010648 Phosphatidylglycerol (dioctadecanoyl, n-C18:0) + 0.010648 Phosphatidylglycerol (14-methyl-hexadecanoyl, anteiso-C17) + 0.010648 Phosphatidylglycerol (15-methyl-hexadecanoyl, iso-C17) + 0.15452 L-phenylalanine + 0.0030965 Protoheme + 0.18435 L-proline + Protein biosynthesis + 0.0030965 Putrescine + 0.0030965 Pyridoxal 5-phosphate + 0.0030965 Ubiquinone-8 + 0.0030965 Riboflavin + RNA transcription + 0.17946 L-serine + 0.0030965 Siroheme + 0.0030965 sulfate + 0.0030965 Spermidine + 0.001885 minor teichoic acid (acetylgalactosamine glucose phosphate, n=30) + 0.0030965 5,6,7,8-Tetrahydrofolate + 0.0030965 Thiamine diphosphate + 0.21107 L-threonine + 0.047202 L-tryptophan + 0.12068 L-tyrosine + 0.025011 Undecaprenyl diphosphate + 0.090832 UTP + 0.35223 L-valine + 0.0030965 Zinc => 0.025011 Peptidoglycan polymer (n-1 subunits) + 40 ADP + 0.0030965 apoprotein + Produced biomass + 0.0030965 Cobinamide + 0.0030965 5,6-Dimethylbenzimidazole + 40 proton + 39.9969 hydrogenphosphate + 0.4846 Diphosphate | cytoplasm | - | - | -